kbase_com (YunliEricHsieh/IMIC): Reactions with no subsystem (part 35 of 55)
Organism: an organism or community that the file does not name
17801 reactions and 8710 genes.

reaction | equation | compartment | EC | gene rule | PMID
MNXR135865_c13_r | 2 MNXM1 + MNXM66 + MNXM65309 -> H2O + MNXM5480 | cytosol_13 | - | HLV40_RS15605 | -
MNXR135865_c13 | H2O + MNXM5480 -> 2 MNXM1 + MNXM66 + MNXM65309 | cytosol_13 | - | HLV40_RS08695 | -
MNXR95886_c13_r | MNXM1 + MNXM728294 -> H2O + MNXM243 | cytosol_13 | - | HLV40_RS13090 | -
MNXR95886_c13 | H2O + MNXM243 -> MNXM1 + MNXM728294 | cytosol_13 | - | HLV40_RS11840 or HLV40_RS10090 or (HLV40_RS16605 and HLV40_RS03995 and HLV40_RS09940) or HLV40_RS10105 | -
MNXR135880_c13_r | MNXM1 + MNXM734941 + MNXM402 -> H2O + MNXM146494 | cytosol_13 | - | HLV40_RS00840 | -
MNXR135880_c13 | H2O + MNXM146494 -> MNXM1 + MNXM734941 + MNXM402 | cytosol_13 | - | HLV40_RS13095 | -
MNXR135846_c13_r | 2 MNXM1 + MNXM66 + MNXM65309 -> H2O + MNXM732146 | cytosol_13 | - | HLV40_RS15605 | -
MNXR95613_c13_r | MNXM1 + MNXM73 + MNXM436 -> MNXM23 + MNXM344 | cytosol_13 | - | HLV40_RS11335 | -
MNXR95698_c13_r | MNXM23 + MNXM741173 -> MNXM20 + MNXM1105732 | cytosol_13 | - | HLV40_RS09850 and HLV40_RS14250 | -
MNXR154530_c13 | MNXM8 + H2O + MNXM1105732 -> MNXM10 + MNXM1 + MNXM729302 + MNXM23 | cytosol_13 | - | HLV40_RS00945 | -
MNXR145467_c13_r | MNXM1 + MNXM108 + MNXM734941 -> H2O + MNXM34810 | cytosol_13 | - | HLV40_RS08390 | -
MNXR145467_c13 | H2O + MNXM34810 -> MNXM1 + MNXM108 + MNXM734941 | cytosol_13 | - | HLV40_RS13090 | -
MNXR94760_c13 | MNXM3 + MNXM108 + MNXM34810 -> MNXM1 + MNXM11 + MNXM728294 + MNXM32178 | cytosol_13 | - | HLV40_RS05915 | -
MNXR135858_c13_r | MNXM1 + MNXM900 + MNXM1106891 -> H2O + MNXM147674 | cytosol_13 | - | HLV40_RS14575 | -
MNXR135858_c13 | H2O + MNXM147674 -> MNXM1 + MNXM900 + MNXM1106891 | cytosol_13 | - | HLV40_RS00395 | -
MNXR100413_c13 | H2O + MNXM1106891 -> MNXM1 + MNXM66 + MNXM89612 | cytosol_13 | - | HLV40_RS16255 | -
MNXR135885_c13_r | MNXM1 + MNXM402 + MNXM1106891 -> H2O + MNXM146498 | cytosol_13 | - | HLV40_RS03175 | -
MNXR135885_c13 | H2O + MNXM146498 -> MNXM1 + MNXM402 + MNXM1106891 | cytosol_13 | - | HLV40_RS09850 and HLV40_RS14250 | -
MNXR135859_c13_r | MNXM1 + MNXM1106891 + MNXM236 -> H2O + MNXM147676 | cytosol_13 | - | HLV40_RS13090 | -
MNXR135859_c13 | H2O + MNXM147676 -> MNXM1 + MNXM1106891 + MNXM236 | cytosol_13 | - | HLV40_RS05510 and HLV40_RS02960 and HLV40_RS10580 and HLV40_RS10865 and HLV40_RS15030 | -
MNXR135890_c13_r | MNXM1 + MNXM1106891 + MNXM236 -> H2O + MNXM146501 | cytosol_13 | - | HLV40_RS05330 and HLV40_RS05325 | -
MNXR135709_c13 | MNXM3 + MNXM236 + MNXM146501 -> MNXM1 + MNXM11 + MNXM728294 + MNXM737494 | cytosol_13 | - | HLV40_RS13260 | -
MNXR145465_c13_r | 2 MNXM1 + MNXM108 + MNXM66 -> H2O + MNXM732966 | cytosol_13 | - | HLV40_RS06290 | -
MNXR189541_c13_r | MNXM1 + MNXM39 + MNXM1102965 -> H2O + MNXM1103590 | cytosol_13 | - | HLV40_RS08905 and HLV40_RS10825 | -
MNXR189541_c13 | H2O + MNXM1103590 -> MNXM1 + MNXM39 + MNXM1102965 | cytosol_13 | - | HLV40_RS11840 or (HLV40_RS16605 and HLV40_RS03995 and HLV40_RS09940) or HLV40_RS10105 | -
MNXR189060_c13 | MNXM1102965 -> MNXM4269 | cytosol_13 | - | HLV40_RS10410 and HLV40_RS10505 | -
MNXR105370_c13 | MNXM4269 -> H2O + MNXM397 | cytosol_13 | - | HLV40_RS11835 | -
MNXR158237_c13_r | H2O + MNXM397 -> 2 MNXM1 + MNXM26 + MNXM332 + MNXM728662 | cytosol_13 | - | HLV40_RS05375 and HLV40_RS11035 and HLV40_RS09930 and HLV40_RS14380 | -
MNXR135075_c13_r | 2 MNXM1 + MNXM107 + MNXM734754 -> H2O + MNXM1107903 + MNXM731170 | cytosol_13 | - | HLV40_RS09900 | -
MNXR135075_c13 | H2O + MNXM1107903 + MNXM731170 -> 2 MNXM1 + MNXM107 + MNXM734754 | cytosol_13 | - | HLV40_RS08235 | -
MNXR101167_c13_r | 2 MNXM1 + MNXM66 + MNXM236 -> H2O + MNXM5481 | cytosol_13 | - | HLV40_RS13090 | -
MNXR101167_c13 | H2O + MNXM5481 -> 2 MNXM1 + MNXM66 + MNXM236 | cytosol_13 | - | HLV40_RS08415 | -
MNXR145733_c13_r | MNXM1 + MNXM726947 -> MNXM726703 | cytosol_13 | - | HLV40_RS08905 and HLV40_RS10825 | -
MNXR145733_c13 | MNXM726703 -> MNXM1 + MNXM726947 | cytosol_13 | - | HLV40_RS06760 | -
MNXR97428_c13_r | MNXM1 + MNXM465 -> H2O + MNXM252 | cytosol_13 | - | HLV40_RS04390 | -
MNXR97421_c13 | MNXM509 + MNXM252 -> MNXM223 + MNXM235 | cytosol_13 | - | HLV40_RS04425 | -
MNXR97428_c13 | H2O + MNXM252 -> MNXM1 + MNXM465 | cytosol_13 | - | (HLV40_RS04835 and HLV40_RS04965) or HLV40_RS04970 | -
MNXR135884_c13_r | MNXM1 + MNXM65309 + MNXM734941 -> H2O + MNXM146496 | cytosol_13 | - | HLV40_RS13160 | -
MNXR135884_c13 | H2O + MNXM146496 -> MNXM1 + MNXM65309 + MNXM734941 | cytosol_13 | - | HLV40_RS08010 | -
MNXR146077_c13_r | MNXM1 + MNXM236 + MNXM5481 -> H2O + MNXM737491 | cytosol_13 | - | HLV40_RS12330 | -
MNXR146077_c13 | H2O + MNXM737491 -> MNXM1 + MNXM236 + MNXM5481 | cytosol_13 | - | HLV40_RS07720 | -
MNXR135881_c13_r | MNXM1 + MNXM734941 + MNXM314 -> H2O + MNXM3446 | cytosol_13 | - | HLV40_RS01830 | -
MNXR135881_c13 | H2O + MNXM3446 -> MNXM1 + MNXM734941 + MNXM314 | cytosol_13 | - | HLV40_RS09385 | -
MNXR145469_c13_r | MNXM1 + MNXM734941 + MNXM236 -> H2O + MNXM34811 | cytosol_13 | - | HLV40_RS11835 | -
MNXR152596_c13 | MNXM3 + MNXM236 + MNXM34811 -> MNXM1 + MNXM11 + MNXM728294 + MNXM733923 | cytosol_13 | - | HLV40_RS10230 or HLV40_RS10215 or HLV40_RS10225 or HLV40_RS10220 | -
MNXR104378_c13_r | MNXM1 + MNXM738702 + MNXM611 -> MNXM5 + MNXM602 | cytosol_13 | - | HLV40_RS14730 | -
MNXR152672_c13 | MNXM5 + MNXM728726 -> MNXM738702 + MNXM727386 | cytosol_13 | - | HLV40_RS00560 | -
MNXR152672_c13_r | MNXM738702 + MNXM727386 -> MNXM5 + MNXM728726 | cytosol_13 | - | HLV40_RS16555 | -
MNXR152663_c13 | MNXM5 + MNXM728567 -> MNXM738702 + MNXM728615 | cytosol_13 | - | HLV40_RS16200 | -
MNXR152663_c13_r | MNXM738702 + MNXM728615 -> MNXM5 + MNXM728567 | cytosol_13 | - | HLV40_RS08905 and HLV40_RS10825 | -
MNXR100734_c13 | MNXM5 + MNXM353 -> MNXM1 + MNXM738702 + MNXM361 | cytosol_13 | - | HLV40_RS01870 | -
MNXR101146_c13_r | MNXM1 + MNXM66 + MNXM236 -> H2O + MNXM734212 | cytosol_13 | - | HLV40_RS11330 | -
MNXR151670_c13_r | MNXM1 + MNXM726339 + MNXM1094288 -> MNXM1094289 + MNXM727657 | cytosol_13 | - | HLV40_RS01275 | -
MNXR152914_c13 | MNXM741334 + MNXM1094289 + MNXM739517 -> MNXM1 + MNXM26 + MNXM726339 + MNXM123 + MNXM729079 | cytosol_13 | - | - | -
MNXR145603_c13 | MNXM123 + MNXM733156 -> MNXM738804 + MNXM1103841 | cytosol_13 | - | HLV40_RS03070 and HLV40_RS10700 | -
MNXR145603_c13_r | MNXM738804 + MNXM1103841 -> MNXM123 + MNXM733156 | cytosol_13 | - | HLV40_RS06545 | -
MNXR96250_c13 | MNXM289 + MNXM123 -> MNXM738804 + MNXM464 | cytosol_13 | - | (HLV40_RS10150 and HLV40_RS16600 and HLV40_RS03990 and HLV40_RS10155) or HLV40_RS03980 | -
MNXR188373_c13 | H2O + MNXM738804 + MNXM3 -> MNXM1102072 + MNXM1 + MNXM9 + MNXM11 | cytosol_13 | - | HLV40_RS14730 | -
MNXR142232_c13_r | MNXM1 + MNXM728294 + MNXM96075 -> MNXM1104306 + MNXM729239 | cytosol_13 | - | HLV40_RS09565 | -
MNXR142232_c13 | MNXM1104306 + MNXM729239 -> MNXM1 + MNXM728294 + MNXM96075 | cytosol_13 | - | HLV40_RS00680 or HLV40_RS00680 | -
MNXR95065_c13_r | MNXM1 + MNXM738702 + MNXM963 -> MNXM5 + MNXM341 | cytosol_13 | - | HLV40_RS02735 | -
MNXR100390_c13 | MNXM3 + MNXM341 -> MNXM1 + MNXM40333 + MNXM734080 | cytosol_13 | - | HLV40_RS01190 | -
MNXR152960_c13_r | MNXM1 + MNXM34810 + MNXM7493 -> MNXM32178 + MNXM738204 | cytosol_13 | - | HLV40_RS01820 | -
MNXR135731_c13 | MNXM738204 + MNXM734043 -> MNXM1 + MNXM7493 + MNXM146342 | cytosol_13 | - | HLV40_RS14035 | -
MNXR135888_c13 | H2O + MNXM146342 -> MNXM1 + MNXM108 + MNXM1106891 | cytosol_13 | - | HLV40_RS03290 | -
MNXR101165_c13_r | 2 MNXM1 + MNXM108 + MNXM66 -> H2O + MNXM5465 | cytosol_13 | - | HLV40_RS11835 | -
MNXR101165_c13 | H2O + MNXM5465 -> 2 MNXM1 + MNXM108 + MNXM66 | cytosol_13 | - | HLV40_RS06540 | -
MNXR135857_c13_r | MNXM1 + MNXM108 + MNXM1106891 -> H2O + MNXM147675 | cytosol_13 | - | HLV40_RS08905 and HLV40_RS10825 | -
MNXR135857_c13 | H2O + MNXM147675 -> MNXM1 + MNXM108 + MNXM1106891 | cytosol_13 | - | HLV40_RS01210 and HLV40_RS03490 | -
MNXR135888_c13_r | MNXM1 + MNXM108 + MNXM1106891 -> H2O + MNXM146342 | cytosol_13 | - | HLV40_RS16555 | -
MNXR135731_c13_r | MNXM1 + MNXM7493 + MNXM146342 -> MNXM738204 + MNXM734043 | cytosol_13 | - | HLV40_RS10095 or HLV40_RS03985 | -
MNXR135850_c13_r | MNXM1 + MNXM108 + MNXM734941 -> H2O + MNXM6600 | cytosol_13 | - | HLV40_RS08500 and HLV40_RS15610 | -
MNXR135850_c13 | H2O + MNXM6600 -> MNXM1 + MNXM108 + MNXM734941 | cytosol_13 | - | HLV40_RS08905 and HLV40_RS10825 | -
MNXR135864_c13_r | 2 MNXM1 + MNXM66 + MNXM900 -> H2O + MNXM5464 | cytosol_13 | - | HLV40_RS11835 | -
MNXR135864_c13 | H2O + MNXM5464 -> 2 MNXM1 + MNXM66 + MNXM900 | cytosol_13 | - | HLV40_RS05560 | -
MNXR107151_c13_r | MNXM1 + MNXM738702 + MNXM475 -> MNXM5 + MNXM732052 | cytosol_13 | - | (HLV40_RS01995 and HLV40_RS04195) or (HLV40_RS04195 and HLV40_RS11455) | -
MNXR152004_c13 | MNXM5 + MNXM1107410 -> MNXM1 + MNXM738702 + MNXM731472 | cytosol_13 | - | HLV40_RS13235 | -
MNXR188454_c13_r | MNXM1 + MNXM1102376 -> H2O + MNXM511 | cytosol_13 | - | HLV40_RS07760 and HLV40_RS07775 | -
MNXR153595_c13 | H2O + MNXM511 -> MNXM1 + MNXM1091982 | cytosol_13 | - | HLV40_RS12330 | -
MNXR153621_c13 | MNXM3 + MNXM1091982 -> MNXM9 + MNXM40333 + MNXM511 | cytosol_13 | - | HLV40_RS11840 or HLV40_RS10090 or (HLV40_RS16605 and HLV40_RS03995 and HLV40_RS09940) or HLV40_RS10105 | -
MNXR101939_c13_r | MNXM40333 + MNXM360 -> MNXM3 + MNXM411 | cytosol_13 | - | HLV40_RS02370 | -
MNXR101882_c13 | MNXM8 + MNXM3 -> MNXM1 + MNXM40333 + MNXM5 | cytosol_13 | - | HLV40_RS03345 and HLV40_RS08085 | -
MNXR135848_c13_r | MNXM1 + MNXM734941 + MNXM314 -> H2O + MNXM6598 | cytosol_13 | - | (HLV40_RS10150 and HLV40_RS16600 and HLV40_RS03990 and HLV40_RS10155) or HLV40_RS03980 | -
MNXR135848_c13 | H2O + MNXM6598 -> MNXM1 + MNXM734941 + MNXM314 | cytosol_13 | - | HLV40_RS08905 and HLV40_RS10825 | -
MNXR135856_c13_r | MNXM1 + MNXM83847 + MNXM1106891 -> H2O + MNXM147677 | cytosol_13 | - | HLV40_RS05645 or HLV40_RS10655 or HLV40_RS12845 or HLV40_RS09905 or HLV40_RS10655 | -
MNXR135856_c13 | H2O + MNXM147677 -> MNXM1 + MNXM83847 + MNXM1106891 | cytosol_13 | - | HLV40_RS00840 | -
MNXR135886_c13_r | MNXM1 + MNXM1106891 + MNXM314 -> H2O + MNXM146503 | cytosol_13 | - | HLV40_RS05705 or HLV40_RS11835 | -
MNXR135886_c13 | H2O + MNXM146503 -> MNXM1 + MNXM1106891 + MNXM314 | cytosol_13 | - | HLV40_RS11845 | -
MNXR135891_c13_r | MNXM1 + MNXM65309 + MNXM1106891 -> H2O + MNXM146500 | cytosol_13 | - | HLV40_RS10210 | -
MNXR135710_c13 | MNXM3 + MNXM146500 + MNXM65309 -> MNXM1 + MNXM11 + MNXM728294 + MNXM162552 | cytosol_13 | - | HLV40_RS05165 | -
MNXR191185_c13_r | 2 MNXM1 + 2 MNXM727604 -> H2O + MNXM13 + MNXM1106709 | cytosol_13 | - | HLV40_RS08905 and HLV40_RS10825 | -
MNXR151783_c13_r | 2 MNXM1 + MNXM23 + 2 MNXM731962 -> MNXM731835 + 2 MNXM731953 | cytosol_13 | - | HLV40_RS09850 and HLV40_RS14250 | -
MNXR101275_c13 | MNXM509 + MNXM731835 -> MNXM23 + MNXM223 | cytosol_13 | - | HLV40_RS10360 or HLV40_RS10735 or (HLV40_RS10360 and HLV40_RS10365) | -
MNXR145548_c13_r | MNXM23 + MNXM25 -> MNXM1104204 | cytosol_13 | - | HLV40_RS11835 or HLV40_RS05705 | -
MNXR145622_c13 | MNXM1104204 -> H2O + MNXM1792 | cytosol_13 | - | HLV40_RS14800 or HLV40_RS04540 or HLV40_RS04535 | -
MNXR95865_c13_r | MNXM23 + MNXM144 -> MNXM244 + MNXM1105732 | cytosol_13 | - | HLV40_RS11200 | -
MNXR134416_c13 | MNXM305 + MNXM1105732 -> MNXM23 + MNXM732376 | cytosol_13 | - | HLV40_RS13730 and HLV40_RS09435 and HLV40_RS09115 | -
MNXR97364_c13_r | MNXM23 + MNXM77 -> MNXM73 + MNXM460 | cytosol_13 | - | HLV40_RS07840 | -
MNXR97364_c13 | MNXM73 + MNXM460 -> MNXM23 + MNXM77 | cytosol_13 | - | HLV40_RS05700 | -
MNXR134416_c13_r | MNXM23 + MNXM732376 -> MNXM305 + MNXM1105732 | cytosol_13 | - | HLV40_RS02960 and HLV40_RS05510 and HLV40_RS10580 and HLV40_RS10865 and HLV40_RS15030 | -
MNXR123346_c13_r | MNXM29 + MNXM1105732 -> H2O + MNXM15783 | cytosol_13 | - | HLV40_RS00445 | -
MNXR123346_c13 | H2O + MNXM15783 -> MNXM29 + MNXM1105732 | cytosol_13 | - | HLV40_RS14910 | -
MNXR137144_c13_r | MNXM1105732 + MNXM142 -> H2O + MNXM8264 | cytosol_13 | - | HLV40_RS12115 | -
MNXR137144_c13 | H2O + MNXM8264 -> MNXM1105732 + MNXM142 | cytosol_13 | - | HLV40_RS04175 | -
MNXR123345_c13_r | MNXM1105732 + MNXM37 -> H2O + MNXM40495 | cytosol_13 | - | HLV40_RS05375 and HLV40_RS11035 and HLV40_RS09930 and HLV40_RS14380 | -
MNXR123345_c13 | H2O + MNXM40495 -> MNXM1105732 + MNXM37 | cytosol_13 | - | HLV40_RS14355 | -
MNXR137143_c13_r | MNXM741173 + MNXM1105732 -> H2O + MNXM8263 | cytosol_13 | - | HLV40_RS08500 and HLV40_RS15610 | -
MNXR137143_c13 | H2O + MNXM8263 -> MNXM741173 + MNXM1105732 | cytosol_13 | - | (HLV40_RS08500 and HLV40_RS15610) or (HLV40_RS08500 and HLV40_RS15610) | -
MNXR123344_c13_r | MNXM1108206 + MNXM1105732 -> H2O + MNXM40494 | cytosol_13 | - | HLV40_RS05815 | -
MNXR123344_c13 | H2O + MNXM40494 -> MNXM1108206 + MNXM1105732 | cytosol_13 | - | HLV40_RS12755 and HLV40_RS13665 and HLV40_RS10055 | -
MNXR123347_c13_r | MNXM1105732 + MNXM1107769 -> H2O + MNXM40496 | cytosol_13 | - | HLV40_RS03730 | -
MNXR123347_c13 | H2O + MNXM40496 -> MNXM1105732 + MNXM1107769 | cytosol_13 | - | HLV40_RS01820 | -
MNXR137141_c13_r | MNXM738804 + MNXM1105732 -> H2O + MNXM1 + MNXM8868 | cytosol_13 | - | HLV40_RS08435 | -
MNXR110840_c13_r | MNXM1 + MNXM738702 + MNXM741595 -> MNXM5 + MNXM726277 | cytosol_13 | - | HLV40_RS14920 | -
MNXR107738_c13 | MNXM5 + MNXM4041 -> MNXM1 + MNXM738702 + MNXM1562 | cytosol_13 | - | HLV40_RS11865 | -
MNXR107738_c13_r | MNXM1 + MNXM738702 + MNXM1562 -> MNXM5 + MNXM4041 | cytosol_13 | - | HLV40_RS09570 | -
MNXR102540_c13 | MNXM5 + MNXM734080 -> MNXM738702 + MNXM1218 | cytosol_13 | - | HLV40_RS01210 and HLV40_RS03490 | -
MNXR102540_c13_r | MNXM738702 + MNXM1218 -> MNXM5 + MNXM734080 | cytosol_13 | - | HLV40_RS06790 | -
MNXR100098_c13 | MNXM5 + 2 MNXM490899 -> MNXM1 + MNXM738702 + MNXM729383 | cytosol_13 | - | HLV40_RS06790 | -
MNXR135847_c13_r | MNXM1 + MNXM734941 + MNXM402 -> H2O + MNXM147670 | cytosol_13 | - | HLV40_RS00590 | -
MNXR135847_c13 | H2O + MNXM147670 -> MNXM1 + MNXM734941 + MNXM402 | cytosol_13 | - | (HLV40_RS04455 and HLV40_RS04450 and HLV40_RS04445) or HLV40_RS06135 or HLV40_RS06140 | -
MNXR109851_c13_r | 2 MNXM1 + MNXM47447 -> MNXM740871 + MNXM90960 | cytosol_13 | - | HLV40_RS00560 | -
MNXR109851_c13 | MNXM740871 + MNXM90960 -> 2 MNXM1 + MNXM47447 | cytosol_13 | - | HLV40_RS13655 | -
MNXR100734_c13_r | MNXM1 + MNXM738702 + MNXM361 -> MNXM5 + MNXM353 | cytosol_13 | - | HLV40_RS00110 | -
MNXR100737_c13 | MNXM3 + MNXM353 -> MNXM1 + MNXM40333 + MNXM1334 | cytosol_13 | - | HLV40_RS12115 | -
MNXR104846_c13 | H2O + MNXM1334 -> MNXM9 + MNXM142 | cytosol_13 | - | HLV40_RS13155 | -
MNXR104714_c13 | MNXM142 -> MNXM729302 + MNXM159 | cytosol_13 | - | HLV40_RS05675 | -
MNXR113383_c13_r | MNXM1104899 + MNXM729302 -> H2O + MNXM1 + MNXM4998 | cytosol_13 | - | - | -
MNXR152004_c13_r | MNXM1 + MNXM738702 + MNXM731472 -> MNXM5 + MNXM1107410 | cytosol_13 | - | HLV40_RS06545 | -
MNXR152273_c13 | MNXM3 + MNXM1107410 + MNXM59271 -> MNXM1 + MNXM9 + MNXM40333 + MNXM147329 | cytosol_13 | - | HLV40_RS14245 | -
MNXR135854_c13_r | MNXM1 + MNXM402 + MNXM1106891 -> H2O + MNXM147673 | cytosol_13 | - | HLV40_RS05280 | -
MNXR135854_c13 | H2O + MNXM147673 -> MNXM1 + MNXM402 + MNXM1106891 | cytosol_13 | - | HLV40_RS00685 or HLV40_RS00685 | -
MNXR135855_c13_r | MNXM1 + MNXM1106891 + MNXM314 -> H2O + MNXM147678 | cytosol_13 | - | HLV40_RS08905 and HLV40_RS10825 | -
MNXR135855_c13 | H2O + MNXM147678 -> MNXM1 + MNXM1106891 + MNXM314 | cytosol_13 | - | HLV40_RS07465 and HLV40_RS03880 and HLV40_RS12370 | -
MNXR135860_c13_r | MNXM1 + MNXM65309 + MNXM1106891 -> H2O + MNXM6608 | cytosol_13 | - | HLV40_RS15030 or HLV40_RS16010 or (HLV40_RS02960 and HLV40_RS05510 and HLV40_RS10580 and HLV40_RS10865 and HLV40_RS15030) | -
MNXR135860_c13 | H2O + MNXM6608 -> MNXM1 + MNXM65309 + MNXM1106891 | cytosol_13 | - | HLV40_RS11605 | -
MNXR135889_c13_r | MNXM1 + MNXM900 + MNXM1106891 -> H2O + MNXM146499 | cytosol_13 | - | HLV40_RS11840 or HLV40_RS10090 or (HLV40_RS03995 and HLV40_RS16605 and HLV40_RS09940) or HLV40_RS10105 | -
MNXR135708_c13 | MNXM3 + MNXM900 + MNXM146499 -> MNXM1 + MNXM11 + MNXM728294 + MNXM739993 | cytosol_13 | - | HLV40_RS04390 | -
MNXR153595_c13_r | MNXM1 + MNXM1091982 -> H2O + MNXM511 | cytosol_13 | - | HLV40_RS09980 | -
MNXR188456_c13_r | MNXM738702 + MNXM511 -> MNXM5 + MNXM1102150 | cytosol_13 | - | HLV40_RS05645 or HLV40_RS10655 or HLV40_RS12845 or HLV40_RS09905 or HLV40_RS10655 | -
MNXR188445_c13 | H2O + MNXM732866 + MNXM1102150 -> MNXM1103936 + MNXM959 | cytosol_13 | - | HLV40_RS05660 | -
MNXR188117_c13_r | MNXM737787 + MNXM1103936 -> H2O + MNXM29 + MNXM1102150 | cytosol_13 | - | HLV40_RS00840 | -
MNXR188916_c13 | MNXM1102150 + MNXM234 -> MNXM257 + MNXM281 | cytosol_13 | - | HLV40_RS12480 | -
MNXR102035_c13 | H2O + MNXM257 -> MNXM9 + MNXM420 | cytosol_13 | - | HLV40_RS11035 and HLV40_RS05375 and HLV40_RS09930 and HLV40_RS14380 | -
MNXR97400_c13 | MNXM5 + MNXM281 -> MNXM1 + MNXM738702 + MNXM617 | cytosol_13 | - | HLV40_RS13110 | -
MNXR101163_c13_r | 2 MNXM1 + MNXM66 + MNXM314 -> H2O + MNXM5491 | cytosol_13 | - | HLV40_RS02465 | -
MNXR101163_c13 | H2O + MNXM5491 -> 2 MNXM1 + MNXM66 + MNXM314 | cytosol_13 | - | HLV40_RS11725 | -
MNXR145118_c13_r | MNXM1 + MNXM66 + MNXM737787 -> H2O + MNXM741695 | cytosol_13 | - | HLV40_RS11200 | -
MNXR145118_c13 | H2O + MNXM741695 -> MNXM1 + MNXM66 + MNXM737787 | cytosol_13 | - | HLV40_RS04175 | -
MNXR145669_c13_r | MNXM1 + MNXM1103302 + MNXM1104740 -> MNXM1108329 + MNXM1101307 | cytosol_13 | - | HLV40_RS11610 | -
MNXR145669_c13 | MNXM1108329 + MNXM1101307 -> MNXM1 + MNXM1103302 + MNXM1104740 | cytosol_13 | - | HLV40_RS00570 | -
MNXR136259_c13_r | MNXM1103302 + MNXM11360 -> MNXM66 + MNXM8378 | cytosol_13 | - | HLV40_RS13730 and HLV40_RS09435 and HLV40_RS09115 | -
MNXR136258_c13 | MNXM66 + MNXM8381 -> MNXM1103302 + MNXM11396 | cytosol_13 | - | HLV40_RS12865 | -
MNXR145989_c13_r | MNXM1103302 + MNXM734046 -> MNXM66 + MNXM734067 | cytosol_13 | - | HLV40_RS11835 or HLV40_RS05705 | -
MNXR136259_c13 | MNXM66 + MNXM8378 -> MNXM1103302 + MNXM11360 | cytosol_13 | - | HLV40_RS03980 | -
MNXR135940_c13_r | MNXM1103302 + MNXM5269 -> MNXM66 + MNXM736321 | cytosol_13 | - | HLV40_RS03470 | -
MNXR145989_c13 | MNXM66 + MNXM734067 -> MNXM1103302 + MNXM734046 | cytosol_13 | - | HLV40_RS14430 | -
MNXR188381_c13_r | MNXM1168 + MNXM1103302 -> MNXM1641 | cytosol_13 | - | HLV40_RS05715 | -
MNXR188381_c13 | MNXM1641 -> MNXM1168 + MNXM1103302 | cytosol_13 | - | HLV40_RS08905 and HLV40_RS10825 | -
MNXR136260_c13_r | MNXM1103302 + MNXM11394 -> MNXM66 + MNXM8380 | cytosol_13 | - | HLV40_RS09125 | -
MNXR135940_c13 | MNXM66 + MNXM736321 -> MNXM1103302 + MNXM5269 | cytosol_13 | - | HLV40_RS06290 | -
MNXR145993_c13_r | MNXM1103302 + MNXM739999 -> MNXM66 + MNXM736454 | cytosol_13 | - | (HLV40_RS08500 and HLV40_RS15610) or (HLV40_RS08500 and HLV40_RS15610) | -
MNXR136260_c13 | MNXM66 + MNXM8380 -> MNXM1103302 + MNXM11394 | cytosol_13 | - | HLV40_RS05550 | -
MNXR135939_c13_r | MNXM1103302 + MNXM5271 -> MNXM66 + MNXM736327 | cytosol_13 | - | HLV40_RS14775 and HLV40_RS01780 | -
MNXR135825_c13 | MNXM66 + MNXM726235 -> MNXM740696 + MNXM1103432 | cytosol_13 | - | HLV40_RS03610 | -
MNXR135716_c13 | MNXM3 + MNXM740696 + MNXM83847 -> 2 MNXM1 + MNXM11 + MNXM728294 + MNXM1469 | cytosol_13 | - | HLV40_RS11655 | -
MNXR135849_c13_r | MNXM1 + MNXM734941 + MNXM83847 -> H2O + MNXM147672 | cytosol_13 | - | HLV40_RS05905 and HLV40_RS05910 | -
MNXR135849_c13 | H2O + MNXM147672 -> MNXM1 + MNXM734941 + MNXM83847 | cytosol_13 | - | HLV40_RS00880 | -
MNXR97779_c13_r | MNXM1 + MNXM738702 + MNXM959 -> MNXM5 + MNXM593 | cytosol_13 | - | HLV40_RS05660 | -
MNXR97779_c13 | MNXM5 + MNXM593 -> MNXM1 + MNXM738702 + MNXM959 | cytosol_13 | - | HLV40_RS15730 | -
MNXR146520_c13_r | MNXM1 + MNXM738702 + MNXM1104310 -> MNXM5 + MNXM1106112 | cytosol_13 | - | HLV40_RS05865 and HLV40_RS12715 | -
MNXR146520_c13 | MNXM5 + MNXM1106112 -> MNXM1 + MNXM738702 + MNXM1104310 | cytosol_13 | - | HLV40_RS09990 | -
MNXR146516_c13_r | MNXM1104310 -> MNXM1104509 | cytosol_13 | - | HLV40_RS08905 and HLV40_RS10825 | -
MNXR146516_c13 | MNXM1104509 -> MNXM1104310 | cytosol_13 | - | HLV40_RS01010 and HLV40_RS01015 | -
MNXR104357_c13_r | MNXM1 + MNXM39 + MNXM490899 -> H2O + MNXM741595 | cytosol_13 | - | HLV40_RS13515 | -
MNXR104357_c13 | H2O + MNXM741595 -> MNXM1 + MNXM39 + MNXM490899 | cytosol_13 | - | HLV40_RS03400 | -
MNXR145908_c13_r | MNXM1 + MNXM726339 + MNXM729081 + MNXM1103458 -> MNXM741339 + MNXM1104555 | cytosol_13 | - | HLV40_RS03775 | -
MNXR145906_c13 | MNXM741334 + MNXM1104555 -> MNXM1 + MNXM726339 + MNXM729079 + MNXM1103458 | cytosol_13 | - | HLV40_RS13835 or (HLV40_RS13840 and HLV40_RS14560) | -
MNXR190736_c13 | H2O + MNXM1103458 -> MNXM9 + MNXM728294 | cytosol_13 | - | HLV40_RS11205 | -
MNXR190613_c13_r | MNXM728294 + MNXM737340 -> MNXM1103622 | cytosol_13 | - | HLV40_RS11390 and HLV40_RS11395 | -
MNXR190613_c13 | MNXM1103622 -> MNXM728294 + MNXM737340 | cytosol_13 | - | HLV40_RS12920 | -
MNXR99705_c13_r | H2O + MNXM737340 -> MNXM1107192 | cytosol_13 | - | - | -
MNXR101441_c13 | MNXM509 + MNXM1107192 -> MNXM46 + MNXM223 | cytosol_13 | - | HLV40_RS13870 and HLV40_RS13865 and HLV40_RS13860 | -
MNXR99705_c13 | MNXM1107192 -> H2O + MNXM737340 | cytosol_13 | - | HLV40_RS02810 | -
MNXR138059_c13_r | MNXM737340 + MNXM739527 -> MNXM722743 | cytosol_13 | - | HLV40_RS13090 | -
MNXR138059_c13 | MNXM722743 -> MNXM737340 + MNXM739527 | cytosol_13 | - | HLV40_RS13655 | -
MNXR190716_c13 | MNXM1104774 + MNXM739527 -> MNXM1 + MNXM727276 + MNXM1756 | cytosol_13 | - | HLV40_RS16525 and HLV40_RS16505 | -
MNXR97400_c13_r | MNXM1 + MNXM738702 + MNXM617 -> MNXM5 + MNXM281 | cytosol_13 | - | HLV40_RS12330 | -
MNXR190914_c13_r | MNXM1 + MNXM738702 + MNXM281 -> MNXM5 + MNXM1103936 | cytosol_13 | - | HLV40_RS03665 | -
MNXR190625_c13_r | MNXM1103936 + MNXM1104518 -> MNXM1102376 + MNXM1103365 | cytosol_13 | - | HLV40_RS14105 and HLV40_RS09590 | -
MNXR191095_c13 | H2O + MNXM1102376 -> MNXM1 + MNXM39 + MNXM1103936 | cytosol_13 | - | HLV40_RS14450 | -
MNXR145582_c13_r | MNXM738804 + MNXM1103936 -> MNXM123 + MNXM1104393 | cytosol_13 | - | HLV40_RS00840 | -
MNXR188445_c13_r | MNXM1103936 + MNXM959 -> H2O + MNXM732866 + MNXM1102150 | cytosol_13 | - | HLV40_RS04390 | -
MNXR96230_c13_r | MNXM741173 + MNXM732866 -> MNXM20 + MNXM199 | cytosol_13 | - | HLV40_RS01820 | -
MNXR96230_c13 | MNXM20 + MNXM199 -> MNXM741173 + MNXM732866 | cytosol_13 | - | HLV40_RS11035 and HLV40_RS05375 and HLV40_RS09930 and HLV40_RS14380 | -
MNXR100291_c13 | MNXM5 + 2 MNXM741173 -> MNXM1 + MNXM738702 + MNXM20 + MNXM37 | cytosol_13 | - | HLV40_RS03775 | -
MNXR100904_c13_r | MNXM1 + MNXM738702 + MNXM1638 -> MNXM5 + MNXM734 | cytosol_13 | - | (HLV40_RS05330 and HLV40_RS05325) or HLV40_RS15450 or HLV40_RS01080 or HLV40_RS01080 | -
MNXR152680_c13 | MNXM5 + MNXM725897 -> MNXM1 + MNXM738702 + MNXM728611 | cytosol_13 | - | HLV40_RS15780 and HLV40_RS15770 | -
MNXR108397_c13_r | MNXM1 + MNXM1994 -> H2O + MNXM2682 | cytosol_13 | - | HLV40_RS08905 and HLV40_RS10825 | -
MNXR108397_c13 | H2O + MNXM2682 -> MNXM1 + MNXM1994 | cytosol_13 | - | HLV40_RS05865 and HLV40_RS12715 | -
MNXR109827_c13_r | MNXM1 + MNXM1104266 + MNXM754 -> MNXM2077 | cytosol_13 | - | HLV40_RS00950 | -
MNXR109826_c13_r | MNXM2077 -> H2O + MNXM1 + MNXM406 | cytosol_13 | - | HLV40_RS03025 | -
MNXR100291_c13_r | MNXM1 + MNXM738702 + MNXM20 + MNXM37 -> MNXM5 + 2 MNXM741173 | cytosol_13 | - | HLV40_RS03525 or (HLV40_RS05370 and HLV40_RS01860 and HLV40_RS14195 and HLV40_RS09935 and HLV40_RS06205 and HLV40_RS01745) | -
MNXR94991_c13 | H2O + MNXM5 + MNXM422 -> 2 MNXM1 + MNXM738702 + MNXM192 | cytosol_13 | - | HLV40_RS13170 or (HLV40_RS05740 and HLV40_RS13170) | -
MNXR95186_c13 | MNXM20 + MNXM192 -> MNXM741173 + MNXM172 | cytosol_13 | - | HLV40_RS05645 or HLV40_RS10655 or HLV40_RS12845 or HLV40_RS09905 or HLV40_RS10655 | -
MNXR104540_c13 | MNXM8 + H2O + MNXM172 -> MNXM10 + 2 MNXM1 + MNXM25 | cytosol_13 | - | HLV40_RS16255 | -
MNXR135883_c13_r | MNXM1 + MNXM734941 + MNXM900 -> H2O + MNXM146495 | cytosol_13 | - | HLV40_RS00840 | -
MNXR135883_c13 | H2O + MNXM146495 -> MNXM1 + MNXM734941 + MNXM900 | cytosol_13 | - | HLV40_RS05710 or (HLV40_RS03990 and HLV40_RS16600 and HLV40_RS10150 and HLV40_RS10155) | -
MNXR97145_c13_r | MNXM1 + MNXM73 + MNXM735047 -> MNXM23 + MNXM286 | cytosol_13 | - | HLV40_RS07780 | -
MNXR146938_c13_r | MNXM23 + MNXM69 -> MNXM894 | cytosol_13 | - | HLV40_RS15730 | -
MNXR146938_c13 | MNXM894 -> MNXM23 + MNXM69 | cytosol_13 | - | HLV40_RS02065 | -
MNXR106681_c13_r | MNXM69 + MNXM117 -> MNXM733673 | cytosol_13 | - | HLV40_RS11850 and HLV40_RS13495 | -
MNXR106681_c13 | MNXM733673 -> MNXM69 + MNXM117 | cytosol_13 | - | HLV40_RS01820 | -
MNXR100467_c13_r | MNXM117 + MNXM192 -> H2O + MNXM1312 | cytosol_13 | - | HLV40_RS10095 or HLV40_RS03985 | -
MNXR100467_c13 | H2O + MNXM1312 -> MNXM117 + MNXM192 | cytosol_13 | - | HLV40_RS09340 | -
MNXR101940_c13_r | MNXM40333 + MNXM286 -> MNXM3 + MNXM735047 | cytosol_13 | - | - | -
MNXR100450_c13 | MNXM3 + MNXM29 + MNXM735669 -> MNXM1 + MNXM9 + MNXM40333 + MNXM490899 | cytosol_13 | - | HLV40_RS14450 or HLV40_RS14450 | -
MNXR135845_c13_r | 2 MNXM1 + MNXM66 + MNXM900 -> H2O + MNXM91047 | cytosol_13 | - | HLV40_RS06290 | -
MNXR135845_c13 | H2O + MNXM91047 -> 2 MNXM1 + MNXM66 + MNXM900 | cytosol_13 | - | HLV40_RS01245 | -
MNXR165700_c13_r | MNXM1 + MNXM1103936 + MNXM1094915 -> MNXM1102376 + MNXM1104522 | cytosol_13 | - | HLV40_RS08605 | -
MNXR166698_c13_r | H2O + MNXM511 + MNXM1104522 -> 2 MNXM1 + MNXM1103936 + MNXM1094915 | cytosol_13 | - | HLV40_RS03695 | -
MNXR106651_c13_r | MNXM1 + MNXM738702 + MNXM741173 -> 2 H2O + MNXM5 + MNXM1105060 | cytosol_13 | - | HLV40_RS11620 and HLV40_RS11625 | -
MNXR100904_c13 | MNXM5 + MNXM734 -> MNXM1 + MNXM738702 + MNXM1638 | cytosol_13 | - | HLV40_RS02150 | -
MNXR145665_c13_r | MNXM1 + MNXM1103302 + MNXM1101307 -> MNXM731760 + MNXM1108329 | cytosol_13 | - | HLV40_RS12330 | -
MNXR145665_c13 | MNXM731760 + MNXM1108329 -> MNXM1 + MNXM1103302 + MNXM1101307 | cytosol_13 | - | HLV40_RS11405 | -
MNXR113172_c13 | MNXM3 + MNXM1101307 -> MNXM1 + MNXM40333 + MNXM5005 | cytosol_13 | - | HLV40_RS03390 | -
MNXR135843_c13_r | MNXM1 + MNXM66 + MNXM314 -> H2O + MNXM734522 | cytosol_13 | - | HLV40_RS10925 | -
MNXR152619_c13_r | H2O + MNXM1 + MNXM733433 -> MNXM728731 | cytosol_13 | - | HLV40_RS12515 or HLV40_RS08395 | -
MNXR152619_c13 | MNXM728731 -> H2O + MNXM1 + MNXM733433 | cytosol_13 | - | HLV40_RS05620 | -
MNXR134418_c13_r | MNXM1 + MNXM738702 + MNXM807 -> MNXM5 + MNXM480 | cytosol_13 | - | HLV40_RS01115 | -
MNXR134418_c13 | MNXM5 + MNXM480 -> MNXM1 + MNXM738702 + MNXM807 | cytosol_13 | - | HLV40_RS06545 | -
MNXR152866_c13_r | MNXM1 + MNXM26 + MNXM732926 -> MNXM418 + MNXM1094289 | cytosol_13 | - | HLV40_RS12310 | -
MNXR151670_c13 | MNXM1094289 + MNXM727657 -> MNXM1 + MNXM726339 + MNXM1094288 | cytosol_13 | - | HLV40_RS07900 and HLV40_RS08815 | -
MNXR148597_c13_r | MNXM1 + MNXM738702 + MNXM1137652 -> H2O + MNXM5 + MNXM480 | cytosol_13 | - | - | -
MNXR148597_c13 | H2O + MNXM5 + MNXM480 -> MNXM1 + MNXM738702 + MNXM1137652 | cytosol_13 | - | HLV40_RS11425 | -
MNXR104380_c13_r | MNXM1 + MNXM25 + MNXM319 -> MNXM738068 + MNXM820 | cytosol_13 | - | - | -
MNXR103120_c13 | MNXM3 + MNXM738068 + MNXM735771 -> 2 MNXM1 + MNXM11 + MNXM728294 + MNXM730898 | cytosol_13 | - | HLV40_RS05705 or HLV40_RS11835 | -
MNXR192291_c13_r | MNXM1168 + 2 MNXM1 + MNXM1107626 -> MNXM606 + H2O + MNXM1105930 | cytosol_13 | - | - | -
MNXR192291_c13 | MNXM606 + H2O + MNXM1105930 -> MNXM1168 + 2 MNXM1 + MNXM1107626 | cytosol_13 | - | - | -
MNXR176573_c13_r | MNXM1 + MNXM740696 + MNXM97429 -> MNXM728540 + MNXM97327 | cytosol_13 | - | - | -
MNXR176573_c13 | MNXM728540 + MNXM97327 -> MNXM1 + MNXM740696 + MNXM97429 | cytosol_13 | - | - | -
MNXR135721_c13 | MNXM3 + MNXM740696 + MNXM1043 -> MNXM1 + MNXM11 + MNXM728294 + MNXM728618 | cytosol_13 | - | HLV40_RS09580 | -
MNXR151376_c13_r | MNXM1104283 + MNXM740696 -> MNXM727276 + MNXM728548 | cytosol_13 | - | HLV40_RS04365 | -
MNXR191004_c13 | MNXM3 + MNXM727276 + MNXM314 -> MNXM1 + MNXM11 + MNXM728294 + MNXM1104283 | cytosol_13 | - | HLV40_RS01115 | -
MNXR152934_c13_r | MNXM727276 + MNXM735017 -> MNXM1104774 + MNXM1277 | cytosol_13 | - | HLV40_RS05925 | -
MNXR152737_c13_r | MNXM727276 + MNXM1104699 -> MNXM1104266 + MNXM1104300 | cytosol_13 | - | HLV40_RS13490 | -
MNXR152741_c13 | MNXM1104266 + MNXM738259 -> MNXM1106093 + MNXM96075 | cytosol_13 | - | HLV40_RS11835 | -
MNXR153113_c13 | MNXM3 + MNXM60 + MNXM96075 -> MNXM1 + MNXM9 + MNXM40333 + MNXM738259 | cytosol_13 | - | HLV40_RS15725 and HLV40_RS12355 | -
MNXR95859_c13_r | MNXM3 + MNXM40333 -> H2O + MNXM2412 | cytosol_13 | - | HLV40_RS00545 | -
MNXR95859_c13 | H2O + MNXM2412 -> MNXM3 + MNXM40333 | cytosol_13 | - | HLV40_RS08905 and HLV40_RS10825 | -
MNXR106405_c13 | MNXM3 + MNXM56896 -> MNXM40333 + MNXM92861 | cytosol_13 | - | HLV40_RS16010 | -
MNXR136250_c13_r | MNXM40333 + MNXM6573 -> MNXM3 + MNXM7956 | cytosol_13 | - | HLV40_RS12450 and HLV40_RS03505 | -
MNXR146759_c13 | MNXM3 + MNXM731281 -> MNXM1 + MNXM40333 + MNXM186 | cytosol_13 | - | HLV40_RS11605 | -
MNXR136252_c13_r | MNXM40333 + MNXM6582 -> MNXM3 + MNXM7960 | cytosol_13 | - | HLV40_RS03070 and HLV40_RS10700 | -
MNXR135694_c13 | MNXM3 + MNXM146497 + MNXM83847 -> MNXM1 + MNXM11 + MNXM728294 + MNXM146608 | cytosol_13 | - | HLV40_RS03915 | -
MNXR97093_c13 | MNXM3 + MNXM4940 -> MNXM40333 + MNXM90512 | cytosol_13 | - | HLV40_RS03415 | -
MNXR97100_c13_r | MNXM40333 + MNXM90511 -> MNXM3 + MNXM3775 | cytosol_13 | - | HLV40_RS08905 and HLV40_RS10825 | -
MNXR97100_c13 | MNXM3 + MNXM3775 -> MNXM40333 + MNXM90511 | cytosol_13 | - | HLV40_RS08015 | -
MNXR190718_c13_r | MNXM40333 + MNXM1103553 -> MNXM3 + MNXM1103285 | cytosol_13 | - | HLV40_RS14730 | -
MNXR136250_c13 | MNXM3 + MNXM7956 -> MNXM40333 + MNXM6573 | cytosol_13 | - | HLV40_RS00260 and HLV40_RS00265 and HLV40_RS12115 | -
MNXR95256_c13_r | MNXM40333 + MNXM1384 -> MNXM3 + MNXM730 | cytosol_13 | - | HLV40_RS05645 or HLV40_RS10655 or HLV40_RS12845 or HLV40_RS09905 or HLV40_RS10655 | -
MNXR104762_c13 | MNXM3 + MNXM727331 -> MNXM1 + MNXM40333 + MNXM731760 | cytosol_13 | - | HLV40_RS00685 or HLV40_RS00685 | -
MNXR153326_c13_r | MNXM40333 + MNXM436 -> MNXM1 + MNXM3 + MNXM736654 | cytosol_13 | - | HLV40_RS08405 and HLV40_RS03100 and HLV40_RS04325 | -
MNXR104379_c13 | MNXM3 + MNXM602 -> MNXM1 + MNXM40333 + MNXM1265 | cytosol_13 | - | HLV40_RS08690 | -
MNXR101938_c13_r | MNXM40333 + MNXM452 -> MNXM3 + MNXM572 | cytosol_13 | - | HLV40_RS05705 | -
MNXR147510_c13 | MNXM3 + MNXM1104787 -> MNXM1 + MNXM40333 + MNXM1106095 | cytosol_13 | - | HLV40_RS04390 | -
MNXR189751_c13_r | MNXM40333 + MNXM1103428 -> MNXM3 + MNXM1104559 | cytosol_13 | - | HLV40_RS08905 and HLV40_RS10825 | -
MNXR189751_c13 | MNXM3 + MNXM1104559 -> MNXM40333 + MNXM1103428 | cytosol_13 | - | HLV40_RS15605 | -
MNXR188549_c13 | H2O + MNXM1103428 -> 2 MNXM1 + MNXM11 + MNXM1101868 | cytosol_13 | - | HLV40_RS08905 and HLV40_RS10825 | -
MNXR96118_c13_r | MNXM40333 + MNXM344 -> MNXM3 + MNXM436 | cytosol_13 | - | HLV40_RS10095 or HLV40_RS03985 | -
MNXR188840_c13 | H2O + MNXM3 + MNXM1676 -> MNXM1 + MNXM9 + MNXM11 + MNXM1104411 | cytosol_13 | - | HLV40_RS08905 and HLV40_RS10825 | -
MNXR151869_c13 | MNXM3 + MNXM739659 -> MNXM1 + MNXM40333 + MNXM731697 | cytosol_13 | - | HLV40_RS05170 and HLV40_RS13635 and HLV40_RS10960 | -
MNXR136249_c13_r | MNXM40333 + MNXM6580 -> MNXM3 + MNXM7958 | cytosol_13 | - | (HLV40_RS01995 and HLV40_RS04195) or (HLV40_RS04195 and HLV40_RS11455) | -
MNXR191166_c13 | MNXM3 + MNXM145 -> MNXM1 + MNXM40333 + MNXM1106709 | cytosol_13 | - | HLV40_RS15605 | -
MNXR136253_c13_r | MNXM40333 + MNXM6574 -> MNXM3 + MNXM7957 | cytosol_13 | - | HLV40_RS12450 and HLV40_RS03505 | -
MNXR188149_c13 | H2O + MNXM3 + MNXM1104385 + MNXM37 -> 3 MNXM1 + MNXM11 + MNXM728294 + MNXM741173 + MNXM1101285 | cytosol_13 | - | HLV40_RS12515 | -
MNXR100288_c13 | MNXM741173 -> MNXM331 | cytosol_13 | - | HLV40_RS09385 or (HLV40_RS10155 and HLV40_RS16600 and HLV40_RS10150 and HLV40_RS03990) | -
MNXR146663_c13 | MNXM3 + MNXM732162 + MNXM331 -> MNXM1 + MNXM9 + MNXM40333 + MNXM741612 | cytosol_13 | - | HLV40_RS11035 and HLV40_RS05375 and HLV40_RS09930 and HLV40_RS14380 | -
MNXR101937_c13_r | MNXM40333 + MNXM394 -> MNXM3 + MNXM152 | cytosol_13 | - | HLV40_RS09900 | -
MNXR136252_c13 | MNXM3 + MNXM7960 -> MNXM40333 + MNXM6582 | cytosol_13 | - | HLV40_RS06160 | -
MNXR96117_c13_r | MNXM40333 + MNXM735047 -> MNXM1 + MNXM3 + MNXM432 | cytosol_13 | - | HLV40_RS00840 | -
MNXR135768_c13 | MNXM3 + MNXM3132 -> MNXM40333 + MNXM731669 | cytosol_13 | - | HLV40_RS05645 or HLV40_RS10655 or HLV40_RS12845 or HLV40_RS09905 or HLV40_RS10655 | -
MNXR188503_c13_r | MNXM40333 + MNXM1103718 -> MNXM3 + MNXM1102191 | cytosol_13 | - | HLV40_RS02550 | -
MNXR188503_c13 | MNXM3 + MNXM1102191 -> MNXM40333 + MNXM1103718 | cytosol_13 | - | HLV40_RS00950 | -
MNXR136221_c13 | MNXM1103718 + MNXM6581 -> MNXM1 + MNXM11 + MNXM8380 | cytosol_13 | - | HLV40_RS09850 and HLV40_RS14250 | -
MNXR136227_c13 | MNXM737787 + MNXM8380 -> 2 MNXM1 + MNXM1103302 + MNXM11395 | cytosol_13 | - | HLV40_RS00840 | -
MNXR136256_c13_r | MNXM1103302 + MNXM11358 -> MNXM66 + MNXM8377 | cytosol_13 | - | HLV40_RS13110 | -
MNXR145993_c13 | MNXM66 + MNXM736454 -> MNXM1103302 + MNXM739999 | cytosol_13 | - | HLV40_RS03290 | -
MNXR135938_c13_r | MNXM1103302 + MNXM5272 -> MNXM66 + MNXM736330 | cytosol_13 | - | HLV40_RS16140 | -
MNXR135939_c13 | MNXM66 + MNXM736327 -> MNXM1103302 + MNXM5271 | cytosol_13 | - | HLV40_RS16555 | -
MNXR136255_c13_r | MNXM1103302 + MNXM11392 -> MNXM66 + MNXM8379 | cytosol_13 | - | HLV40_RS14960 | -
MNXR136256_c13 | MNXM66 + MNXM8377 -> MNXM1103302 + MNXM11358 | cytosol_13 | - | HLV40_RS00840 | -
MNXR136257_c13_r | MNXM1103302 + MNXM11398 -> MNXM66 + MNXM8382 | cytosol_13 | - | HLV40_RS06545 | -
MNXR135938_c13 | MNXM66 + MNXM736330 -> MNXM1103302 + MNXM5272 | cytosol_13 | - | HLV40_RS07685 | -
MNXR188649_c13_r | MNXM1103302 + MNXM5266 -> MNXM66 + MNXM4507 | cytosol_13 | - | HLV40_RS01140 | -
MNXR135985_c13 | MNXM737787 + MNXM4507 -> 2 MNXM1 + MNXM1103302 + MNXM92575 | cytosol_13 | - | HLV40_RS07715 | -
MNXR145991_c13_r | MNXM1103302 + MNXM739996 -> MNXM66 + MNXM736318 | cytosol_13 | - | HLV40_RS10095 or HLV40_RS03985 | -
MNXR136255_c13 | MNXM66 + MNXM8379 -> MNXM1103302 + MNXM11392 | cytosol_13 | - | (HLV40_RS15015 and HLV40_RS13105 and HLV40_RS04820 and HLV40_RS02650) or (HLV40_RS12155 and HLV40_RS12160 and HLV40_RS01805) | -
MNXR136261_c13 | H2O + MNXM11392 -> MNXM1 + MNXM9 + MNXM5129 | cytosol_13 | - | HLV40_RS08280 | -
MNXR136257_c13 | MNXM66 + MNXM8382 -> MNXM1103302 + MNXM11398 | cytosol_13 | - | HLV40_RS03290 | -
MNXR136263_c13 | H2O + MNXM11398 -> MNXM1 + MNXM9 + MNXM5132 | cytosol_13 | - | HLV40_RS16160 | -
MNXR188649_c13 | MNXM66 + MNXM4507 -> MNXM1103302 + MNXM5266 | cytosol_13 | - | HLV40_RS11035 and HLV40_RS05375 and HLV40_RS09930 and HLV40_RS14380 | -
MNXR135933_c13 | H2O + MNXM5266 -> MNXM1 + MNXM9 + MNXM162584 | cytosol_13 | - | HLV40_RS05675 | -
MNXR145991_c13 | MNXM66 + MNXM736318 -> MNXM1103302 + MNXM739996 | cytosol_13 | - | HLV40_RS01130 | -
MNXR145983_c13 | H2O + MNXM739996 -> MNXM1 + MNXM9 + MNXM739993 | cytosol_13 | - | HLV40_RS14580 | -
MNXR135988_c13 | MNXM737787 + MNXM736318 -> 2 MNXM1 + MNXM1103302 + MNXM92576 | cytosol_13 | - | - | -
MNXR135934_c13 | H2O + MNXM5272 -> MNXM1 + MNXM9 + MNXM145672 | cytosol_13 | - | HLV40_RS03070 and HLV40_RS10700 | -
MNXR136224_c13 | MNXM737787 + MNXM8382 -> 2 MNXM1 + MNXM1103302 + MNXM11399 | cytosol_13 | - | HLV40_RS05675 | -
MNXR136262_c13 | H2O + MNXM11358 -> MNXM1 + MNXM9 + MNXM5124 | cytosol_13 | - | HLV40_RS02050 | -
MNXR136222_c13 | MNXM737787 + MNXM8379 -> 2 MNXM1 + MNXM1103302 + MNXM11393 | cytosol_13 | - | HLV40_RS01180 | -
MNXR135935_c13 | H2O + MNXM5271 -> MNXM1 + MNXM9 + MNXM145918 | cytosol_13 | - | HLV40_RS00445 | -
MNXR135986_c13 | MNXM737787 + MNXM736330 -> 2 MNXM1 + MNXM1103302 + MNXM92581 | cytosol_13 | - | HLV40_RS13090 | -
MNXR145985_c13 | H2O + MNXM739999 -> MNXM1 + MNXM9 + MNXM737494 | cytosol_13 | - | HLV40_RS14425 | -
MNXR136223_c13 | MNXM737787 + MNXM8377 -> 2 MNXM1 + MNXM1103302 + MNXM11359 | cytosol_13 | - | HLV40_RS04960 or HLV40_RS00220 | -
MNXR146349_c13 | MNXM1103718 + MNXM741334 -> H2O + MNXM360 + MNXM729079 | cytosol_13 | - | HLV40_RS07875 | -
MNXR153305_c13 | MNXM1103718 + MNXM90512 -> MNXM1 + MNXM11 + MNXM736327 | cytosol_13 | - | HLV40_RS05645 or HLV40_RS10655 or HLV40_RS12845 or HLV40_RS09905 or HLV40_RS10655 | -
MNXR135987_c13 | MNXM737787 + MNXM736327 -> 2 MNXM1 + MNXM1103302 + MNXM92580 | cytosol_13 | - | HLV40_RS07730 | -
MNXR136218_c13 | MNXM1103718 + MNXM6583 -> MNXM1 + MNXM11 + MNXM8382 | cytosol_13 | - | HLV40_RS06635 or HLV40_RS06635 | -
MNXR153311_c13 | MNXM1103718 + MNXM737491 -> MNXM1 + MNXM11 + MNXM736454 | cytosol_13 | - | HLV40_RS08905 and HLV40_RS10825 | -
MNXR146162_c13 | MNXM737787 + MNXM736454 -> 2 MNXM1 + MNXM1103302 + MNXM740002 | cytosol_13 | - | HLV40_RS11330 | -
MNXR190876_c13 | MNXM1103718 + MNXM90509 -> MNXM1 + MNXM11 + MNXM4507 | cytosol_13 | - | HLV40_RS01010 and HLV40_RS01015 | -
MNXR153309_c13 | MNXM1103718 + MNXM90510 -> MNXM1 + MNXM11 + MNXM736318 | cytosol_13 | - | HLV40_RS01820 | -
MNXR136220_c13 | MNXM1103718 + MNXM6574 -> MNXM1 + MNXM11 + MNXM8378 | cytosol_13 | - | HLV40_RS08905 and HLV40_RS10825 | -
MNXR136226_c13 | MNXM737787 + MNXM8378 -> 2 MNXM1 + MNXM1103302 + MNXM11361 | cytosol_13 | - | HLV40_RS03985 | -
MNXR136217_c13 | MNXM1103718 + MNXM6573 -> MNXM1 + MNXM11 + MNXM8377 | cytosol_13 | - | HLV40_RS10095 or HLV40_RS03985 | -